4 hydroxyphenylacetate catabolism in Moraxella catarrhalis BBH18
Subsystem of EMBL GEMs Moraxella catarrhalis BBH18, a genome-scale metabolic model of Moraxella catarrhalis BBH18. It holds 5 reactions and 1 gene.
The model file names no subsystems; reactions are grouped by the subsystem or pathway that their identifiers have in BiGG, VMH, KEGG or MetaCyc, so a group may be only a fragment of its pathway.

- H+ + Nicotinamide adenine dinucleotide - reduced + O2 + 4-Hydroxyphenylacetate => H2O + Nicotinamide adenine dinucleotide + 3-4-Dihydroxyphenylacetate in the cytosol. 4 hydroxyphenylacetate 3 monooxygenase nadh (EC 1.14.14.9), no gene assigned.
- O2 + 3-4-Dihydroxyphenylacetate => H+ + 2-Hydroxy-5-carboxymethylmuconate-Semialdehyde in the cytosol. 3 4 dihydroxyphenylacetate 2 3 dioxygenase (EC 1.13.11.15), no gene assigned.
- H2O + Nicotinamide adenine dinucleotide + 2-Hydroxy-5-carboxymethylmuconate-Semialdehyde => 2 H+ + Nicotinamide adenine dinucleotide - reduced + 5-Carboxymethyl-2-hydroxymuconate in the cytosol. 4 carboxy 2 hydroxymuconate 6 semialdehyde dehydrogenase (EC 1.2.1.60), no gene assigned.
- 5-Carboxymethyl-2-hydroxymuconate => 5-Carboxy-2-oxohept-3-enedioate in the cytosol. 5 carboxymethyl 2 hydroxymuconate delta isomerase (EC 5.3.3.10), no gene assigned.
- H+ + 5-Carboxy-2-oxohept-3-enedioate => CO2 + 2-Hydroxyhepta-2-4-dienedioate in the cytosol. 5 carboxy 2 oxohept 3 enedioate decarboxylation, encoded by WP_003658260.1.